# Carbon fixation pathways in prokaryotes - Pseudomonas fluorescens Pf0-1
KEGG pathway pfo00720
Organism: Pseudomonas fluorescens Pf0-1 (Prokaryotes > Bacteria > other Gammaproteobacteria > Pseudomonas)
Genes are placed on KEGG's reference pathway by orthology. The organism may not use every step.
Class: Metabolism > Energy metabolism

[Reductive citrate cycle (Arnon-Buchanan cycle) (module M00173, partly present)]
(1) Acetyl-CoA => Pyruvate. Reaction R01196 or R10866. No gene is listed for this step.
(2) Pyruvate => Phosphoenolpyruvate. ATP + Pyruvate + H2O <=> AMP + Phosphoenolpyruvate + Orthophosphate (R00199, EC 2.7.9.2). Catalysed by pyruvate, water dikinase: Pfl01_1770.
(3) Phosphoenolpyruvate => Oxaloacetate. Orthophosphate + Oxaloacetate <=> H2O + Phosphoenolpyruvate + CO2 (R00345, EC 4.1.1.31). Catalysed by phosphoenolpyruvate carboxylase: Pfl01_1069.
  Alternative to steps 2-3: Pyruvate => Oxaloacetate. ATP + Pyruvate + HCO3- <=> ADP + Orthophosphate + Oxaloacetate (R00344, EC 6.4.1.1). Catalysed by pyruvate carboxylase subunit A: pycA (Pfl01_5640); pyruvate carboxylase subunit B: oadA (Pfl01_5639).
(4) Oxaloacetate => (S)-Malate. Reaction R00342. No gene is listed for this step.
(5) (S)-Malate <=> Fumarate. (S)-Malate <=> Fumarate + H2O (R01082, EC 4.2.1.2). Catalysed by fumarate hydratase, class I: Pfl01_4452; fumarate hydratase, class II: fumC1 (Pfl01_0849), fumC (Pfl01_4093).
(6) Fumarate <=> Succinate. Quinone + Succinate <=> Hydroquinone + Fumarate (R02164, EC 1.3.5.1). Catalysed by succinate dehydrogenase flavoprotein subunit: Pfl01_1612; succinate dehydrogenase iron-sulfur subunit: Pfl01_1613; succinate dehydrogenase cytochrome b subunit: Pfl01_1610; succinate dehydrogenase membrane anchor subunit: Pfl01_1611.
(7) Succinate => Succinyl-CoA. ATP + Succinate + CoA <=> ADP + Orthophosphate + Succinyl-CoA (R00405, EC 6.2.1.5). Catalysed by succinyl-CoA synthetase alpha subunit: Pfl01_1618; succinyl-CoA synthetase beta subunit: Pfl01_1617.
(8) Succinyl-CoA => 2-Oxoglutarate. Reaction R01197. No gene is listed for this step.
(9) 2-Oxoglutarate => Isocitrate. Isocitrate + NADP+ <=> 2-Oxoglutarate + CO2 + NADPH + H+ (R00267, EC 1.1.1.42). Catalysed by isocitrate dehydrogenase: icd (Pfl01_3593), icd (Pfl01_3594).
(10) Isocitrate => cis-Aconitate. Isocitrate <=> cis-Aconitate + H2O (R01900, EC 4.2.1.3). Catalysed by aconitate hydratase: acnA (Pfl01_3890); aconitate hydratase 2 / 2-methylisocitrate dehydratase: Pfl01_3395.
(11) cis-Aconitate => Citrate. Citrate <=> cis-Aconitate + H2O (R01325, EC 4.2.1.3). Catalysed by aconitate hydratase: acnA; aconitate hydratase 2 / 2-methylisocitrate dehydratase: Pfl01_3395.
(12) Citrate => (3S)-Citryl-CoA. Reaction R01322. No gene is listed for this step.
(13) (3S)-Citryl-CoA => Oxaloacetate + Acetyl-CoA. Reaction R00354. No gene is listed for this step.

[Further reactions]
  Acetyl-CoA => Malonyl-CoA. ATP + Acetyl-CoA + HCO3- <=> ADP + Orthophosphate + Malonyl-CoA (R00742, EC 6.4.1.2). Catalysed by acetyl-CoA carboxylase, biotin carboxylase subunit: Pfl01_0618; acetyl-CoA carboxylase carboxyl transferase subunit alpha: Pfl01_1117; acetyl-CoA carboxylase carboxyl transferase subunit beta: Pfl01_1898; acetyl-CoA carboxylase biotin carboxyl carrier protein: Pfl01_0619.
  (S)-Methylmalonyl-CoA => (R)-Methylmalonyl-CoA. (R)-Methylmalonyl-CoA <=> (S)-Methylmalonyl-CoA (R02765, EC 5.1.99.1). Catalysed by methylmalonyl-CoA/ethylmalonyl-CoA epimerase: Pfl01_2226.
  Acetoacetyl-CoA => Acetyl-CoA. 2 Acetyl-CoA <=> CoA + Acetoacetyl-CoA (R00238, EC 2.3.1.9). Catalysed by acetyl-CoA C-acetyltransferase: Pfl01_2868, Pfl01_2074, Pfl01_1739, Pfl01_0656.
  10-Formyltetrahydrofolate => 5,10-Methenyltetrahydrofolate. 5,10-Methenyltetrahydrofolate + H2O <=> 10-Formyltetrahydrofolate + H+ (R01655, EC 3.5.4.9). Catalysed by methylenetetrahydrofolate dehydrogenase (NADP+) / methenyltetrahydrofolate cyclohydrolase: folD (Pfl01_3699).
  5,10-Methenyltetrahydrofolate => 5,10-Methylenetetrahydrofolate. 5,10-Methylenetetrahydrofolate + NADP+ <=> 5,10-Methenyltetrahydrofolate + NADPH (R01220, EC 1.5.1.5). Catalysed by methylenetetrahydrofolate dehydrogenase (NADP+) / methenyltetrahydrofolate cyclohydrolase: folD.
  5,10-Methylenetetrahydrofolate => 5-Methyltetrahydrofolate. 5-Methyltetrahydrofolate + NAD+ <=> 5,10-Methylenetetrahydrofolate + NADH + H+ (R07168, EC 1.5.1.54). Catalysed by methylenetetrahydrofolate reductase (NADH): metF (Pfl01_5281).
  Acetyl-CoA <=> Acetyl phosphate. Acetyl-CoA + Orthophosphate <=> CoA + Acetyl phosphate (R00230, EC 2.3.1.8). Catalysed by phosphate acetyltransferase: Pfl01_0880.
  Acetate => Acetyl-CoA. ATP + Acetate + CoA <=> AMP + Diphosphate + Acetyl-CoA (R00235, EC 6.2.1.1). Catalysed by acetyl-CoA synthetase: acs (Pfl01_4814), Pfl01_2870, acs (Pfl01_4293).
